O_786 (SysBioChalmers/EnzymeConstrained_humanModels): Valine, leucine, and isoleucine metabolism
Organism: Homo sapiens
41 reactions and 40 genes.

1. HMR_3747, EC 2.6.1.42
   AKG + valine -> 3-methyl-2-oxobutyrate + glutamate  (cytosol)
   Genes: BCAT1

2. Formation of 2-Hydroxy-Isovalerate, EC 1.1.1.27
   3-methyl-2-oxobutyrate + H+ + NADH <-> NAD+ + 2-Hydroxy-Isovalerate  (cytosol)
   Genes: (LDHB and LDHA) or LDHB or LDHA or UEVLD or LDHC
   Evidence: PMID 1429566

3. HMR_3744, EC 2.6.1.42
   AKG + valine -> 3-methyl-2-oxobutyrate + glutamate  (mitochondria)
   Genes: BCAT2
   Evidence: PMID 12234469, 12504794, 8938168, 9681479, 974100

4. HMR_3748, EC 1.2.1.25
   3-methyl-2-oxobutyrate + CoA + NAD+ -> CO2 + isobutyryl-CoA + NADH  (mitochondria)
   Genes: BCKDHB and TMEM91 and BCKDHA

5. HMR_6417, EC 2.3.1.168
   CoA + S-(2-methylpropanoyl)-dihydrolipoamide <-> dihydrolipoamide + isobutyryl-CoA  (mitochondria)
   Genes: DBT
   Evidence: PMID 9665099, 2699399

6. HMR_3751, EC 1.3.8.1, 1.3.99.12
   isobutyryl-CoA + ubiquinone -> methacrylyl-CoA + ubiquinol  (mitochondria)
   Genes: ACADS or ACADSB
   Evidence: PMID 12855692, 6401712, 6874697, 3597357

7. HMR_3753, EC 4.2.1.17
   H2O + methacrylyl-CoA -> 3-hydroxyisobutyryl-CoA  (mitochondria)
   Genes: HADHA and EHHADH and ECHS1
   Evidence: PMID 10671535, 12467702

8. HMR_3755, EC 3.1.2.4
   3-hydroxyisobutyryl-CoA + H2O -> 3-hydroxyisobutyrate + CoA + H+  (mitochondria)
   Genes: HIBCH
   Evidence: PMID 11580916, 8188708

9. HMR_3757, EC 1.1.1.31, 1.1.1.35
   3-hydroxyisobutyrate + NAD+ -> 2-methyl-3-oxopropanoate + H+ + NADH  (mitochondria)
   Genes: HSD17B10 or HIBADH or HADH
   Evidence: PMID 10329704, 10989433, 16466957, 16794601, 6773478, 8313870, 8687463

10. HMR_3761, EC 1.2.1.18
   2-methyl-3-oxopropanoate + CoA + NAD+ -> (R)-methylmalonyl-CoA + H+ + NADH  (mitochondria)
   Genes: ALDH6A1
   Evidence: PMID 10989432, 2768248

11. HMR_3215, EC 5.4.99.2
   (R)-methylmalonyl-CoA -> succinyl-CoA  (mitochondria)
   Genes: MMUT
   Evidence: PMID 2453061, 6124211, 9285782

12. HMR_3795, EC 1.2.1.27
   2-methyl-3-oxopropanoate + CoA + NAD+ -> CO2 + NADH + propanoyl-CoA  (mitochondria)
   Genes: ALDH6A1
   Evidence: PMID 10989432, 1527093, 2768248, 8120000

13. HMR_3208, EC 6.4.1.3
   ATP + HCO3- + propanoyl-CoA -> ADP + H+ + methylmalonyl-CoA + Pi  (mitochondria)
   Genes: PCCB and PCCA
   Evidence: PMID 2740237, 6765947

14. HMR_3213, EC 5.1.99.1
   methylmalonyl-CoA -> (R)-methylmalonyl-CoA  (mitochondria)
   Genes: MCEE
   Evidence: PMID 11481338, 2862845, 3071715, 13934211

15. HMR_8787, EC 4.1.1.9
   H+ + methylmalonyl-CoA -> CO2 + propanoyl-CoA  (mitochondria)
   Genes: MLYCD

16. HMR_3211, EC 1.3.8.7
   propanoyl-CoA + ubiquinone -> acrylyl-CoA + ubiquinol  (mitochondria)
   Genes: ACADM
   Evidence: PMID 10502673, 3597357, 4062874

17. HMR_3796, EC 6.2.1.1, 6.2.1.17
   AMP + H+ + propanoyl-CoA <-> CoA + propinol adenylate  (mitochondria)
   Genes: ACSS2
   Evidence: PMID 10843999, 1924964, 2009071, 2884217, 7341659

18. HMR_3759, EC 1.2.1.3, 1.2.3.1
   2-methyl-3-oxopropanoate + H2O + NAD+ -> 2 H+ + methylmalonate + NADH  (mitochondria)
   Genes: ALDH3A2 or ALDH2 or ALDH1B1 or AOX1 or ALDH9A1 or ALDH7A1
   Evidence: PMID 10947204, 10989432, 1527093, 16683190, 8120000, 8155713, 8634152, 9787093

19. HMR_3763, EC 3.1.2.17, 1.2.1.18
   CoA + H+ + methylmalonate -> (R)-methylmalonyl-CoA + H2O  (mitochondria)
   Genes: ALDH6A1
   Evidence: PMID 3071714, 6885824

20. HMR_6416, EC 1.2.4.4
   3-methyl-2-oxobutyrate + H+ + lipoamide -> CO2 + S-(2-methylpropanoyl)-dihydrolipoamide  (mitochondria)
   Genes: BCKDHB and TMEM91 and BCKDHA
   Evidence: PMID 11839747, 12387880, 15576032

21. HMR_3777, EC 2.6.1.42
   AKG + isoleucine -> 2-oxo-3-methylvalerate + glutamate  (cytosol)
   Genes: BCAT1

22. Formation of 2-Hydroxy-3-Methyl-Valerate, EC 1.1.1.27
   2-oxo-3-methylvalerate + H+ + NADH <-> NAD+ + 2-Hydroxy-3-Methyl-Valerate  (cytosol)
   Genes: (LDHB and LDHA) or LDHB or LDHA or UEVLD or LDHC
   Evidence: PMID 1429566

23. HMR_3778, EC 2.6.1.42
   AKG + isoleucine -> 2-oxo-3-methylvalerate + glutamate  (mitochondria)
   Genes: BCAT2
   Evidence: PMID 12234469, 12504794, 8938168, 9681479, 974100

24. HMR_6419, EC 1.2.4.4
   2-oxo-3-methylvalerate + H+ + lipoamide -> CO2 + S-(2-methylbutanoyl)-dihydrolipoamide  (mitochondria)
   Genes: BCKDHB and TMEM91 and BCKDHA
   Evidence: PMID 11839747, 12387880, 15576032

25. HMR_6420, EC 2.3.1.168
   CoA + S-(2-methylbutanoyl)-dihydrolipoamide -> 2-methylbutyryl-CoA + dihydrolipoamide  (mitochondria)
   Genes: DBT
   Evidence: PMID 1943690

26. HMR_3783, EC 1.3.8.1, 1.3.99.12
   2-methylbutyryl-CoA + ubiquinone <-> tiglyl-CoA + ubiquinol  (mitochondria)
   Genes: ACADS or ACADSB
   Evidence: PMID 6401712

27. HMR_3785, EC 4.2.1.17
   H2O + tiglyl-CoA -> (S)-3-hydroxy-2-methylbutyryl-CoA  (mitochondria)
   Genes: HADHA and EHHADH and ECHS1
   Evidence: PMID 10671535, 12467702

28. HMR_3823, EC 1.1.1.178, 1.1.1.35
   (S)-3-hydroxy-2-methylbutyryl-CoA + NAD+ <-> 2-methylacetoacetyl-CoA + H+ + NADH  (mitochondria)
   Genes: HSD17B10 or HADH
   Evidence: PMID 10329704, 7639524, 8687463

29. HMR_3206, EC 2.3.1.16
   2-methylacetoacetyl-CoA + CoA -> acetyl-CoA + propanoyl-CoA  (mitochondria)
   Genes: HADHA and HADHB and ACAA2
   Evidence: PMID 10064897, 1121274, 15043762, 2575092, 6378901, 7958339

30. HMR_3780, EC 1.2.1.25
   2-oxo-3-methylvalerate + CoA + NAD+ -> 2-methylbutyryl-CoA + CO2 + NADH  (mitochondria)
   Genes: BCKDHB and TMEM91 and BCKDHA

31. HMR_4797, EC 1.2.1.3
   2-methyl-3-oxopropanoate + H2O + NAD+ -> 2 H+ + methylmalonate + NADH  (cytosol)
   Genes: ALDH3A2 or ALDH2 or ALDH1B1 or ALDH9A1 or ALDH7A1
   Evidence: PMID 10947204, 10989432, 1527093, 16683190, 8120000, 8155713, 8634152, 9787093

32. HMR_6923, EC 2.6.1.42, 2.6.1.6
   AKG + leucine -> 4-methyl-2-oxopentanoate + glutamate  (cytosol)
   Genes: BCAT1

33. HMR_6924, EC 1.13.11.-
   4-methyl-2-oxopentanoate + O2 -> beta-hydroxy-beta-methylbutyrate + CO2  (cytosol)
   Genes: ALOXE3
   Evidence: PMID 11027593

34. HMR_3765, EC 2.6.1.42, 2.6.1.6
   AKG + leucine -> 4-methyl-2-oxopentanoate + glutamate  (mitochondria)
   Genes: BCAT2
   Evidence: PMID 12234469, 12504794, 8938168, 9681479, 974100

35. HMR_6421, EC 1.2.4.4
   4-methyl-2-oxopentanoate + H+ + lipoamide -> CO2 + S-(3-methylbutanoyl)-dihydrolipoamide  (mitochondria)
   Genes: BCKDHB and TMEM91 and BCKDHA
   Evidence: PMID 11839747, 12387880, 15576032

36. HMR_6422, EC 2.3.1.168
   CoA + S-(3-methylbutanoyl)-dihydrolipoamide -> dihydrolipoamide + isovaleryl-CoA  (mitochondria)
   Genes: DBT
   Evidence: PMID 1943690

37. HMR_3769, EC 1.3.8.4
   3-methylcrotonyl-CoA + ubiquinol <-> isovaleryl-CoA + ubiquinone  (mitochondria)
   Genes: IVD
   Evidence: PMID 3597357, 9214289

38. HMR_3767, EC 1.2.1.25
   4-methyl-2-oxopentanoate + CoA + NAD+ -> CO2 + isovaleryl-CoA + NADH  (mitochondria)
   Genes: BCKDHB and TMEM91 and BCKDHA

39. HMR_3773, EC 6.4.1.4
   3-methylcrotonyl-CoA + ATP + HCO3- -> 3-methylglutaconyl-CoA + ADP + H+ + Pi  (mitochondria)
   Genes: MCCC1 and MCCC2
   Evidence: PMID 11401427

40. HMR_3775, EC 4.2.1.18
   3-methylglutaconyl-CoA + H2O <-> HMG-CoA  (mitochondria)
   Genes: AUH
   Evidence: PMID 3071703

41. HMR_3790, EC 1.2.3.1
   2-methyl-3-oxopropanoate + H2O + O2 -> H+ + H2O2 + methylmalonate  (cytosol)
   Genes: AOX1
   Evidence: PMID 11569919, 16143537

Genes: HADHA, HADHB, ACAA2, PCCB, PCCA, ACADM, MCEE, MMUT, BCAT1, BCAT2, HSD17B10, HIBADH, HADH, ALDH6A1, ALDH3A2, ALDH2, ALDH1B1, ALDH9A1, ALDH7A1, DBT, BCKDHB, TMEM91, BCKDHA, ALOXE3, MLYCD, ACADS, ACADSB, EHHADH, ECHS1, HIBCH, AOX1, IVD, MCCC1, MCCC2, AUH, ACSS2, LDHB, LDHA, UEVLD, LDHC